v4.1.2 (Halion1/dFBA-Y.lipo): Gluconeogenesis
Organism: Yarrowia lipolytica
68 reactions and 49 genes.

- 3-methyl-2-oxobutanoate + H+ -> CO2 + isobutyraldehyde in the cytoplasm. 3-methyl-2-oxobutanoate decarboxylase (EC 4.1.1.-, 4.1.1.1, 4.1.1.43, 4.1.1.74), encoded by YALI0D06930g or YALI0D10131g. PMID 12902239.
- H+ + isobutyraldehyde + NADH -> isobutanol + NAD in the cytoplasm. aldehyde dehydrogenase (isobutyl alcohol, NAD) (EC 1.1.1.-, 1.1.1.1, 1.1.1.284), encoded by YALI0A15147g or YALI0A16379g or YALI0D25630g or YALI0E07766g or YALI0E17787g or YALI0F09603g. PMID 12702265. Reaction included due to orthology with S. cerevisiae gene, added by getModelFromHomology
- (S)-3-methyl-2-oxopentanoate + H+ -> 2-methylbutanal + CO2 in the cytoplasm. 3-methyl-2-oxopentanoate decarboxylase (EC 4.1.1.-, 4.1.1.1, 4.1.1.43, 4.1.1.74), encoded by YALI0D06930g or YALI0D10131g. PMID 12902239.
- 2-methylbutanal + H+ + NADH -> 2-methylbutanol + NAD in the cytoplasm. aldehyde dehydrogenase (2-methylbutanol, NAD) (EC 1.1.1.-, 1.1.1.1, 1.1.1.284), encoded by YALI0A15147g or YALI0A16379g or YALI0D25630g or YALI0E07766g or YALI0E17787g or YALI0F09603g. PMID 12702265. Reaction included due to orthology with S. cerevisiae gene, added by getModelFromHomology
- 2-methylbutanal + H+ + NADPH -> 2-methylbutanol + NADP(+) in the cytoplasm. aldehyde dehydrogenase (2-methylbutanol, NADP) (EC 1.1.1.-, 1.1.1.2), encoded by YALI0A15906g or YALI0B07117g or YALI0B21780g or YALI0C09119g or YALI0C13508g or YALI0D04092g or YALI0E18348g or YALI0F06974g or YALI0F18590g. PMID 12210903, 12423374. Reaction included due to bidirectional BLAST with S. cerevisiae gene, added by getModelFromHomology
- acetaldehyde + H2O + NADP(+) -> acetate + 2 H+ + NADPH in the cytoplasm. aldehyde dehydrogenase (acetaldehyde, NADP) (EC 1.2.1.4), encoded by YALI0C03025g or YALI0D07942g or YALI0E00264g or YALI0F04444g. PMID 15256563. Reaction included due to orthology with S. cerevisiae gene, added by getModelFromHomology
- acetate + ATP + CoA -> acetyl-CoA + AMP + diphosphate in the cytoplasm. acetyl-CoA synthetase (EC 6.2.1.1), encoded by YALI0F05962g. PMID 8910545. Reaction included due to bidirectional BLAST with S. cerevisiae gene, added by getModelFromHomology
- H2O + indol-3-ylacetaldehyde + NADP(+) -> 2 H+ + indole-3-acetate + NADPH in the cytoplasm. aldehyde dehydrogenase (indole-3-acetaldehyde, NADP) (EC 1.2.1.4), encoded by YALI0C03025g or YALI0D07942g or YALI0E00264g or YALI0F04444g. Reaction included due to orthology with S. cerevisiae gene, added by getModelFromHomology
- 4-methyl-2-oxopentanoate + H+ -> 3-methylbutanal + CO2 in the cytoplasm. 4-methyl-2-oxopentanoate decarboxylase (EC 4.1.1.-), encoded by YALI0D10131g. PMID 12902239. Reaction included due to bidirectional BLAST with S. cerevisiae gene, added by getModelFromHomology
- 3-methylbutanal + H+ + NADH -> isoamylol + NAD in the cytoplasm. aldehyde dehydrogenase (isoamyl alcohol, NAD) (EC 1.1.1.-, 1.1.1.1, 1.1.1.284), encoded by YALI0A15147g or YALI0A16379g or YALI0D25630g or YALI0E07766g or YALI0E17787g or YALI0F09603g. PMID 12702265. Reaction included due to orthology with S. cerevisiae gene, added by getModelFromHomology
- ATP + CoA + acetate -> acetyl-CoA + AMP + diphosphate in the nucleus. acetyl-CoA synthetase nuclear (EC 6.2.1.1), encoded by YALI0F05962g. PMID 16857587. Reaction included due to bidirectional BLAST with S. cerevisiae gene, added by getModelFromHomology
- acetaldehyde + H+ + NADH -> ethanol + NAD in the mitochondrion. mitochondrial alcohol dehydrogenase (EC 1.1.1.1), encoded by YALI0A15147g or YALI0A16379g or YALI0D25630g or YALI0E07766g or YALI0E17787g. PMID 12499363. Reaction included due to orthology with S. cerevisiae gene, added by getModelFromHomology
- 2-methylbutanal + H+ + NADH -> 2-methylbutanol + NAD in the mitochondrion. aldehyde dehydrogenase (2-methylbutanol, NAD) (EC 1.1.1.1), encoded by YALI0A15147g or YALI0A16379g or YALI0D25630g or YALI0E07766g or YALI0E17787g. PMID 12499363. Reaction included due to orthology with S. cerevisiae gene, added by getModelFromHomology
- H+ + NADH + phenylacetaldehyde -> 2-phenylethanol + NAD in the cytoplasm. aldehyde dehydrogenase (2-phenylethanol, NAD) (EC 1.1.1.-, 1.1.1.1, 1.1.1.284), encoded by YALI0A15147g or YALI0A16379g or YALI0D25630g or YALI0E07766g or YALI0E17787g or YALI0F09603g. PMID 12702265. Reaction included due to orthology with S. cerevisiae gene, added by getModelFromHomology
- H+ + NADH + phenylacetaldehyde -> 2-phenylethanol + NAD in the mitochondrion. aldehyde dehydrogenase (2-phenylethanol, NAD) (EC 1.1.1.1), encoded by YALI0A15147g or YALI0A16379g or YALI0D25630g or YALI0E07766g or YALI0E17787g. PMID 12499363. Reaction included due to orthology with S. cerevisiae gene, added by getModelFromHomology
- H2O + NAD + 3-aminopropanal -> beta-alanine + 2 H+ + NADH in the cytoplasm. aldehyde dehydrogenase (3-aminopropanal, NAD) (EC 1.2.1.3), encoded by YALI0C03025g or YALI0D07942g or YALI0E00264g or YALI0F04444g. PMID 12586697. Reaction included due to bidirectional BLAST with S. cerevisiae gene, added by getModelFromHomology
- acetaldehyde + H2O + NAD -> acetate + 2 H+ + NADH in the mitochondrion. aldehyde dehydrogenase (acetylaldehyde, NAD) (EC 1.2.1.5), encoded by YALI0C03025g or YALI0D07942g or YALI0E00264g or YALI0F04444g. PMID 15256563. Reaction included due to orthology with S. cerevisiae gene, added by getModelFromHomology
- acetate + ATP + CoA -> acetyl-CoA + AMP + diphosphate in the mitochondrion. acetyl-CoA synthetase (EC 6.2.1.1), encoded by YALI0F05962g. Reaction included due to bidirectional BLAST with S. cerevisiae gene, added by getModelFromHomology
- acetaldehyde + H2O + NADP(+) -> acetate + 2 H+ + NADPH in the mitochondrion. aldehyde dehydrogenase (acetylaldehyde, NADP) (EC 1.2.1.5), encoded by YALI0C03025g or YALI0D07942g or YALI0E00264g or YALI0F04444g. PMID 15256563. Reaction included due to orthology with S. cerevisiae gene, added by getModelFromHomology
- H2O + indol-3-ylacetaldehyde + NAD -> 2 H+ + indole-3-acetate + NADH in the mitochondrion. aldehyde dehydrogenase (indole-3-acetaldehyde, NAD) (EC 1.2.1.5), encoded by YALI0C03025g or YALI0D07942g or YALI0E00264g or YALI0F04444g. Reaction included due to orthology with S. cerevisiae gene, added by getModelFromHomology
- H2O + indol-3-ylacetaldehyde + NADP(+) -> 2 H+ + indole-3-acetate + NADPH in the mitochondrion. aldehyde dehydrogenase (indole-3-acetaldehyde, NADP) (EC 1.2.1.5), encoded by YALI0C03025g or YALI0D07942g or YALI0E00264g or YALI0F04444g. PMID 9675847. Reaction included due to orthology with S. cerevisiae gene, added by getModelFromHomology
- 3-methylbutanal + H+ + NADH -> isoamylol + NAD in the mitochondrion. aldehyde dehydrogenase (isoamyl alcohol, NAD) (EC 1.1.1.1), encoded by YALI0A15147g or YALI0A16379g or YALI0D25630g or YALI0E07766g or YALI0E17787g. PMID 12499363. Reaction included due to orthology with S. cerevisiae gene, added by getModelFromHomology
- H+ + isobutyraldehyde + NADH -> isobutanol + NAD in the mitochondrion. aldehyde dehydrogenase (isobutyl alcohol, NAD) (EC 1.1.1.1), encoded by YALI0A15147g or YALI0A16379g or YALI0D25630g or YALI0E07766g or YALI0E17787g. PMID 12499363. Reaction included due to orthology with S. cerevisiae gene, added by getModelFromHomology
- H2O + NAD + phenylacetaldehyde -> 2 H+ + NADH + phenylacetic acid in the cytoplasm. aldehyde dehydrogenase (phenylacetaldehyde, NAD) (EC 1.2.1.3), encoded by YALI0C03025g or YALI0D07942g or YALI0E00264g or YALI0F04444g. PMID 8801420. Reaction included due to bidirectional BLAST with S. cerevisiae gene, added by getModelFromHomology
- H+ + indol-3-ylacetaldehyde + NADH -> NAD + tryptophol in the mitochondrion. aldehyde dehydrogenase (tryptophol, NAD) (EC 1.1.1.1), encoded by YALI0A15147g or YALI0A16379g or YALI0D25630g or YALI0E07766g or YALI0E17787g. PMID 12499363. Reaction included due to orthology with S. cerevisiae gene, added by getModelFromHomology
- 4-aminobutanal + H2O + NAD -> gamma-aminobutyrate + 2 H+ + NADH in the mitochondrion. Aminobutyraldehyde dehydrogenase (EC 1.2.1.5), encoded by YALI0C03025g or YALI0D07942g or YALI0E00264g or YALI0F04444g.
- D-fructose 1-phosphate <-> D-glyceraldehyde + dihydroxyacetone phosphate in the cytoplasm. D-fructose 1-phosphate D-glyceraldehyde-3-phosphate-lyase (EC 4.1.2.13), encoded by YALI0E26004g. Reaction included due to orthology and bidirectional BLAST with S. cerevisiae gene, added by getModelFromHomology
- D-fructose 1,6-bisphosphate <-> dihydroxyacetone phosphate + glyceraldehyde 3-phosphate in the cytoplasm. fructose-bisphosphate aldolase (EC 4.1.2.13), encoded by YALI0E26004g. PMID 8435847. Reaction included due to orthology and bidirectional BLAST with S. cerevisiae gene, added by getModelFromHomology
- sedoheptulose 1,7-bisphosphate <-> D-erythrose 4-phosphate + dihydroxyacetone phosphate in the cytoplasm. sedoheptulose 1,7-bisphosphate D-glyceraldehyde-3-phosphate-lyase (EC 4.1.2.13), encoded by YALI0E26004g. Reaction included due to orthology and bidirectional BLAST with S. cerevisiae gene, added by getModelFromHomology
- dihydroxyacetone phosphate <-> glyceraldehyde 3-phosphate in the cytoplasm. triose-phosphate isomerase (EC 5.3.1.1), encoded by YALI0F05214g. PMID 6759603. Reaction included due to orthology and bidirectional BLAST with S. cerevisiae gene, added by getModelFromHomology
- glyceraldehyde 3-phosphate + NAD + phosphate <-> 1,3-bisphospho-D-glycerate + H+ + NADH in the cytoplasm. glyceraldehyde-3-phosphate dehydrogenase (EC 1.2.1.12), encoded by YALI0C06369g. PMID 3905788. Reaction included due to orthology and bidirectional BLAST with S. cerevisiae gene, added by getModelFromHomology
- 1,3-bisphospho-D-glycerate <-> 2,3-bisphospho-D-glyceric acid + H+ in the cytoplasm. diphosphoglyceromutase (EC 5.4.2.11), encoded by YALI0B02728g. PMID 6313356. Reaction included due to orthology and bidirectional BLAST with S. cerevisiae gene, added by getModelFromHomology
- 1,3-bisphospho-D-glycerate + ADP -> 3-phosphoglycerate + ATP in the cytoplasm. phosphoglycerate kinase (EC 2.7.2.3), encoded by YALI0D12400g. PMID 6347186. Reaction included due to bidirectional BLAST with S. cerevisiae gene, added by getModelFromHomology
- 3-phosphoglycerate <-> 2-phospho-D-glyceric acid in the cytoplasm. phosphoglycerate mutase (EC 5.4.2.11), encoded by YALI0B02728g. PMID 3033435. Reaction included due to orthology and bidirectional BLAST with S. cerevisiae gene, added by getModelFromHomology
- 2-phospho-D-glyceric acid <-> H2O + phosphoenolpyruvate in the cytoplasm. enolase (EC 4.2.1.11), encoded by YALI0F16819g. PMID 7520111. Reaction included due to orthology and bidirectional BLAST with S. cerevisiae gene, added by getModelFromHomology
- ADP + H+ + phosphoenolpyruvate -> ATP + pyruvate in the cytoplasm. pyruvate kinase (EC 2.7.1.40), encoded by YALI0F09185g. PMID 6185493. Reaction included due to orthology and bidirectional BLAST with S. cerevisiae gene, added by getModelFromHomology
- H+ + pyruvate -> acetaldehyde + CO2 in the cytoplasm. pyruvate decarboxylase (EC 4.1.1.-, 4.1.1.1, 4.1.1.43, 4.1.1.74), encoded by YALI0D06930g or YALI0D10131g.
- 2 acetaldehyde -> (R)-acetoin in the cytoplasm. acetaldehyde condensation (EC 4.1.1.-, 4.1.1.1, 4.1.1.43, 4.1.1.74), encoded by YALI0D06930g or YALI0D10131g. PMID 12902239.
- acetaldehyde + H+ + pyruvate -> (R)-acetoin + CO2 in the cytoplasm. pyruvate decarboxylase (acetoin-forming) (EC 4.1.1.-, 4.1.1.1, 4.1.1.43, 4.1.1.74), encoded by YALI0D06930g or YALI0D10131g. PMID 12902239.
- acetaldehyde + H+ + NADH -> ethanol + NAD in the cytoplasm. alcohol dehydrogenase, (acetaldehyde to ethanol) (EC 1.1.1.1), encoded by YALI0A15147g or YALI0A16379g or YALI0D25630g or YALI0E07766g or YALI0E17787g. PMID 12499363.
- ethanol + NAD -> acetaldehyde + H+ + NADH in the cytoplasm. alcohol dehydrogenase (ethanol to acetaldehyde) (EC 1.1.1.1), encoded by YALI0A15147g or YALI0A16379g or YALI0D25630g or YALI0E07766g or YALI0E17787g. PMID 12702265. Reaction included due to orthology with S. cerevisiae gene, added by getModelFromHomology
- acetaldehyde + H2O + NAD -> acetate + H+ + NADH in the cytoplasm. acetaldehyde dehydrogenase (EC 1.2.1.3), encoded by YALI0C03025g or YALI0D07942g or YALI0E00264g or YALI0F04444g. Reaction included due to bidirectional BLAST with S. cerevisiae gene, added by getModelFromHomology
- formaldehyde + glutathione + NAD -> H+ + NADH + S-formylglutathione in the cytoplasm. formaldehyde dehydrogenase (EC 1.1.1.-, 1.1.1.1, 1.1.1.284), encoded by YALI0F09603g. Reaction included due to orthology and bidirectional BLAST with S. cerevisiae gene, added by getModelFromHomology
- L-glycine + NAD + THF -> 5,10-methylenetetrahydrofolate + ammonium + CO2 + NADH in the mitochondrion. glycine cleavage system (EC 1.4.4.2, 1.8.1.4, 2.1.2.10), encoded by YALI0E00242g and YALI0F02849g and YALI0D20768g and YALI0A09856g. Reaction included due to orthology and bidirectional BLAST with S. cerevisiae gene, added by getModelFromHomology, manual curated grRules
- ATP + D-fructose -> ADP + D-fructose 6-phosphate + H+ in the cytoplasm. hexokinase (D-fructose:ATP) (EC 2.7.1.1), encoded by YALI0B22308g. Reaction included due to bidirectional BLAST with S. cerevisiae gene, added by getModelFromHomology
- D-glucose 6-phosphate <-> D-fructose 6-phosphate in the cytoplasm. glucose-6-phosphate isomerase (EC 5.3.1.9), encoded by YALI0F07711g. PMID 8435847. Reaction included due to orthology and bidirectional BLAST with S. cerevisiae gene, added by getModelFromHomology
- ATP + D-fructose 6-phosphate -> ADP + D-fructose 1,6-bisphosphate + H+ in the cytoplasm. phosphofructokinase (EC 2.7.1.11), encoded by YALI0D16357g and YALI0D16357g. PMID 3007939. Reaction included due to bidirectional BLAST with S. cerevisiae gene, added by getModelFromHomology
- D-fructose 1,6-bisphosphate + H2O -> D-fructose 6-phosphate + phosphate in the cytoplasm. fructose-bisphosphatase (EC 3.1.3.11), encoded by YALI0A15972g. Reaction included due to orthology and bidirectional BLAST with S. cerevisiae gene, added by getModelFromHomology
- ATP + D-glucose -> ADP + D-glucose 6-phosphate + H+ in the cytoplasm. hexokinase (D-glucose:ATP) (EC 2.7.1.1, 2.7.1.2), encoded by YALI0B22308g or YALI0E15488g. PMID 6394965. Reaction included due to bidirectional BLAST with S. cerevisiae gene, added by getModelFromHomology
- D-glucose 6-phosphate <-> D-glucose 1-phosphate in the cytoplasm. phosphoglucomutase (EC 5.4.2.2), encoded by YALI0E02090g. PMID 18042468, 8119301. Reaction included due to orthology and bidirectional BLAST with S. cerevisiae gene, added by getModelFromHomology
- ATP + D-mannose -> ADP + D-mannose 6-phosphate + H+ in the cytoplasm. hexokinase (D-mannose:ATP) (EC 2.7.1.1), encoded by YALI0B22308g. Reaction included due to bidirectional BLAST with S. cerevisiae gene, added by getModelFromHomology
- H+ + indole-3-pyruvate -> CO2 + indol-3-ylacetaldehyde in the cytoplasm. indole-3-pyruvate decarboxylase (EC 4.1.1.-, 4.1.1.1, 4.1.1.43, 4.1.1.74), encoded by YALI0D06930g or YALI0D10131g. PMID 12902239.
- H+ + indol-3-ylacetaldehyde + NADH -> NAD + tryptophol in the cytoplasm. aldehyde dehydrogenase (tryptophol, NAD) (EC 1.1.1.-, 1.1.1.1, 1.1.1.284), encoded by YALI0A15147g or YALI0A16379g or YALI0D25630g or YALI0E07766g or YALI0E17787g or YALI0F09603g. PMID 12702265. Reaction included due to orthology with S. cerevisiae gene, added by getModelFromHomology
- ATP + oxaloacetate -> ADP + CO2 + phosphoenolpyruvate in the cytoplasm. phosphoenolpyruvate carboxykinase (EC 4.1.1.49), encoded by YALI0C16995g. Reaction included due to orthology and bidirectional BLAST with S. cerevisiae gene, added by getModelFromHomology
- alpha-D-ribose 1-phosphate <-> ribose-5-phosphate in the cytoplasm. phosphopentomutase (EC 5.4.2.2, 5.4.2.7), encoded by YALI0E02090g or YALI0E02244g. Reaction included due to orthology and bidirectional BLAST with S. cerevisiae gene, added by getModelFromHomology
- CoA + NAD + pyruvate -> acetyl-CoA + CO2 + NADH in the mitochondrion. pyruvate dehydrogenase (EC 1.2.4.1, 1.8.1.4, 2.3.1.12), encoded by YALI0E27005g and YALI0F20702g and YALI0D20768g and YALI0B09845g and YALI0D23683g. PMID 8433986. Reaction included due to orthology and bidirectional BLAST with S. cerevisiae gene, added by getModelFromHomology, manual curated grRules
- 5,10-methenyl-THF + H2O -> 5-formyltetrahydrofolic acid + H+ in the mitochondrion. tetrahydrofolate aminomethyltransferase (EC 1.4.4.2, 1.8.1.4, 2.1.2.10), encoded by YALI0E00242g and YALI0F02849g and YALI0D20768g and YALI0A09856g. Reaction included due to orthology and bidirectional BLAST with S. cerevisiae gene, added by getModelFromHomology, manual curated grRules
- UDP-D-glucose <-> UDP-D-galactose in the cytoplasm. UDPglucose 4-epimerase (EC 5.1.3.2, 5.1.3.3), encoded by YALI0E26829g. Reaction included due to orthology and bidirectional BLAST with S. cerevisiae gene, added by getModelFromHomology
- H+ + L-glycine + lipoamide -> CO2 + S(8)-aminomethyldihydrolipoamide in the mitochondrion. glycine-cleavage complex (lipoamide) (EC 1.4.4.2, 1.8.1.4, 2.1.2.10), encoded by YALI0E00242g and YALI0F02849g and YALI0D20768g and YALI0A09856g. Reaction included due to orthology and bidirectional BLAST with S. cerevisiae gene, added by getModelFromHomology, manual curated grRules
- S(8)-aminomethyldihydrolipoamide + THF -> 5,10-methylenetetrahydrofolate + ammonium + dihydrolipoamide in the mitochondrion. glycine-cleavage system (lipoamide) (EC 1.4.4.2, 1.8.1.4, 2.1.2.10), encoded by YALI0E00242g and YALI0F02849g and YALI0D20768g and YALI0A09856g. Reaction included due to orthology and bidirectional BLAST with S. cerevisiae gene, added by getModelFromHomology, manual curated grRules
- dihydrolipoamide + NAD -> H+ + lipoamide + NADH in the mitochondrion. glycine-cleavage complex (lipoamide) (EC 1.2.4.2, 1.4.4.2, 1.8.1.4, 2.1.2.10, 2.3.1.61), encoded by YALI0E00242g and YALI0F02849g and YALI0D20768g and YALI0A09856g. Reaction included due to orthology and bidirectional BLAST with S. cerevisiae gene, added by getModelFromHomology, manual curated grRules
- 2-oxoglutarate + H+ + lipoamide -> CO2 + S(8)-succinyldihydrolipoamide in the mitochondrion. oxoglutarate dehydrogenase (lipoamide) (EC 1.2.4.2, 1.8.1.4, 2.3.1.61), encoded by YALI0E16929g and YALI0D20768g and YALI0E33517g. PMID 10224250. Reaction included due to bidirectional BLAST with S. cerevisiae gene, added by getModelFromHomology
- CoA + S(8)-succinyldihydrolipoamide -> dihydrolipoamide + succinyl-CoA in the mitochondrion. oxoglutarate dehydrogenase (dihydrolipoamide S-succinyltransferase) (EC 1.2.4.2, 1.8.1.4, 2.3.1.61), encoded by YALI0E16929g and YALI0D20768g and YALI0E33517g. PMID 2178788. Reaction included due to bidirectional BLAST with S. cerevisiae gene, added by getModelFromHomology
- H+ + L-glycine + lipoylprotein -> CO2 + S(8)-aminomethyldihydrolipoylprotein in the mitochondrion. glycine-cleavage complex (lipoylprotein) (EC 1.4.4.2, 1.8.1.4, 2.1.2.10), encoded by YALI0E00242g and YALI0F02849g and YALI0D20768g and YALI0A09856g. Reaction included due to orthology and bidirectional BLAST with S. cerevisiae gene, added by getModelFromHomology, manual curated grRules
- S(8)-aminomethyldihydrolipoylprotein + THF -> 5,10-methylenetetrahydrofolate + ammonium + dihydrolipoylprotein in the mitochondrion. glycine-cleavage complex (lipoylprotein) (EC 1.4.4.2, 1.8.1.4, 2.1.2.10), encoded by YALI0E00242g and YALI0F02849g and YALI0D20768g and YALI0A09856g. Reaction included due to orthology and bidirectional BLAST with S. cerevisiae gene, added by getModelFromHomology, manual curated grRules
- dihydrolipoylprotein + NAD -> H+ + lipoylprotein + NADH in the mitochondrion. glycine-cleavage complex (lipoylprotein) (EC 1.4.4.2, 1.8.1.4, 2.1.2.10), encoded by YALI0E00242g and YALI0F02849g and YALI0D20768g and YALI0A09856g. Reaction included due to orthology and bidirectional BLAST with S. cerevisiae gene, added by getModelFromHomology, manual curated grRules
- ATP + sedoheptulose 7-phosphate -> ADP + H+ + sedoheptulose 1,7-bisphosphate in the cytoplasm. phosphofructokinase (s7p) (EC 2.7.1.11), encoded by YALI0D16357g and YALI0D16357g. Reaction included due to bidirectional BLAST with S. cerevisiae gene, added by getModelFromHomology
- sedoheptulose 1,7-bisphosphate -> phosphate + sedoheptulose 7-phosphate in the cytoplasm. sedoheptulose bisphosphatase (EC 3.1.3.37), encoded by YALI0D09229g. PMID 21663798, 22672422. Reaction included due to orthology and bidirectional BLAST with S. cerevisiae gene, added by getModelFromHomology

Genes: YALI0D06930g, YALI0D10131g, YALI0F05962g, YALI0A15147g, YALI0A16379g, YALI0D25630g, YALI0E07766g, YALI0E17787g, YALI0F09603g, YALI0A15906g, YALI0B07117g, YALI0B21780g, YALI0C09119g, YALI0C13508g, YALI0D04092g, YALI0E18348g, YALI0F06974g, YALI0F18590g, YALI0C03025g, YALI0D07942g, YALI0E00264g, YALI0F04444g, YALI0E26004g, YALI0B02728g, YALI0F16819g, YALI0A15972g, YALI0F07711g, YALI0C06369g, YALI0E00242g, YALI0F02849g, YALI0D20768g, YALI0A09856g, YALI0B22308g, YALI0E15488g, YALI0E16929g, YALI0E33517g, YALI0C16995g, YALI0D16357g, YALI0E02090g, YALI0D12400g, YALI0E02244g, YALI0E27005g, YALI0F20702g, YALI0B09845g, YALI0D23683g, YALI0F09185g, YALI0F05214g, YALI0E26829g, YALI0D09229g